tarmodelcandida only guolv (hongzhonglu/AlphaGEM): Glyoxylate and dicarboxylate metabolism
Organism: an organism or community that the file does not name
8 reactions and 4 genes.

- 2 hydrogen peroxide → 2 H2O + oxygen in the compartment p. catalase (EC 1.11.1.6), encoded by O13289. PMID 9931255.
- formate + NAD → CO2 + NADH in the cytosol. formate dehydrogenase (EC 1.2.1.2), encoded by A0A1D8PNS1.
- isocitrate → glyoxylate + succinate in the cytosol. isocitrate lyase (EC 4.1.3.1, 4.1.3.30), encoded by Q59RB8.
- NAD + glycolate ⇌ glyoxylate + H+ + NADH in the cytosol. Glycolate:NAD+ oxidoreductase (EC 1.1.1.26), encoded by A0A1D8PCW3. added after new annotation (PR #142)
- 3-oxalomalate(3-) ⇌ glyoxylate + oxaloacetate in the cytosol. 3-oxalomalate glyoxylate-lyase (oxaloacetate-forming) (EC 4.1.3.13), no gene assigned. added after the Biolog update (PR #149); rhea:22032;3-oxalomalate(3-)_C Source
- CoA + H+ + 2-hydroxyglutarate ⇌ glyoxylate + H2O + propionyl-CoA in the cytosol. seed:rxn00681, no gene assigned. metabolites observed in metabolomics data (PR #156) | model.S(400,3932) curated (PR #222) | model.S(601,3932) curated (PR #222) | model.S(610,3932) curated (PR #222)
- glyoxylate + H2O + propionyl-CoA → CoA + H+ + (2R,3S)-3-methylmalate in the cytosol. malate/beta-methylmalate synthase (EC 2.3.3.-), no gene assigned. metabolites observed in metabolomics data (PR #156)
- H2O + 2-phosphoglycolate → phosphate + glycolate in the cytosol. 2-phosphoglycolate phosphohydrolase (EC 3.1.3.18), no gene assigned. added after the Biolog update (PR #149); rhea:14369;2-phosphoglycolate_P Source